Pathway: Galactose metabolism - Sphingobium sp. AntQ-1
KEGG pathway spag00052
Organism: Sphingobium sp. AntQ-1 (Prokaryotes > Bacteria > Alphaproteobacteria > Sphingobium)
Projected from a reference pathway through KEGG orthologs, so not all of it need apply to this organism.
Only part of this genome's gene assignments is listed here.
Class: Metabolism > Carbohydrate metabolism

Galactose degradation, Leloir pathway, galactose => alpha-D-glucose-1P (module M00632, partly present):
(1) D-Galactose <=> alpha-D-Galactose (R10619, EC 5.1.3.3). Catalysed by aldose 1-epimerase: mro (sphantq_01401), yphB (sphantq_03214).
(2) alpha-D-Galactose => alpha-D-Galactose 1-phosphate. Reaction R01092.
(3) alpha-D-Galactose 1-phosphate + UDP-glucose <=> UDP-alpha-D-galactose + D-Glucose 1-phosphate. Reaction R00955.
(4) UDP-alpha-D-galactose <=> UDP-glucose. UDP-glucose <=> UDP-alpha-D-galactose (R00291, EC 5.1.3.2). Catalysed by UDP-glucose 4-epimerase: galE (sphantq_03023).

Further reactions:
- 2-Dehydro-3-deoxy-D-galactonate => 2-Dehydro-3-deoxy-6-phospho-D-galactonate. ATP + 2-Dehydro-3-deoxy-D-galactonate <=> ADP + 2-Dehydro-3-deoxy-6-phospho-D-galactonate (R03387, EC 2.7.1.58). Catalysed by 2-dehydro-3-deoxygalactonokinase: dgoK1 (sphantq_01127).
- 2-Dehydro-3-deoxy-6-phospho-D-galactonate => D-Glyceraldehyde 3-phosphate. 2-Dehydro-3-deoxy-6-phospho-D-galactonate <=> Pyruvate + D-Glyceraldehyde 3-phosphate (R01064, EC 4.1.2.21). Catalysed by 2-dehydro-3-deoxyphosphogalactonate aldolase: dgoA (sphantq_01126).
- D-Tagatose 6-phosphate <=> D-Tagatose 1,6-bisphosphate. D-Tagatose 6-phosphate + ATP <=> D-Tagatose 1,6-bisphosphate + ADP (R03236, EC 2.7.1.11). Catalysed by 6-phosphofructokinase 2: pfkB (sphantq_00481).
- D-Tagatose 6-phosphate <=> D-Tagatose 1,6-bisphosphate. CTP + D-Tagatose 6-phosphate <=> CDP + D-Tagatose 1,6-bisphosphate (R03237, EC 2.7.1.11). Catalysed by 6-phosphofructokinase 2: pfkB.
- D-Tagatose 6-phosphate <=> D-Tagatose 1,6-bisphosphate. UTP + D-Tagatose 6-phosphate <=> UDP + D-Tagatose 1,6-bisphosphate (R03238, EC 2.7.1.11). Catalysed by 6-phosphofructokinase 2: pfkB.
- D-Tagatose 6-phosphate <=> D-Tagatose 1,6-bisphosphate. ITP + D-Tagatose 6-phosphate <=> IDP + D-Tagatose 1,6-bisphosphate (R03239, EC 2.7.1.11). Catalysed by 6-phosphofructokinase 2: pfkB.
- D-Galactose => D-Galactono-1,4-lactone. D-Galactose + NAD+ <=> D-Galactono-1,4-lactone + NADH + H+ (R01094, EC 1.1.1.48). Catalysed by D-galactose 1-dehydrogenase: araA_1 (sphantq_01130), araA_2 (sphantq_01405).
- D-Galactose => D-Galactono-1,4-lactone. D-Galactose + NADP+ <=> D-Galactono-1,4-lactone + NADPH + H+ (R01097, EC 1.1.1.48). Catalysed by D-galactose 1-dehydrogenase: araA_1, araA_2.
- alpha-D-Glucose <=> alpha-D-Glucose 6-phosphate. ATP + alpha-D-Glucose <=> ADP + alpha-D-Glucose 6-phosphate (R01786, EC 2.7.1.2). Catalysed by glucokinase: glk (sphantq_03067).
- Sucrose => D-Glucose + D-Fructose. Sucrose + H2O <=> D-Fructose + D-Glucose (R00801, EC 3.2.1.20). Catalysed by alpha-glucosidase: malL (sphantq_04388), susB (sphantq_04389).
- D-Glucose 1-phosphate <=> UDP-glucose. UTP + D-Glucose 1-phosphate <=> Diphosphate + UDP-glucose (R00289, EC 2.7.7.9). Catalysed by UTP--glucose-1-phosphate uridylyltransferase: gtaB (sphantq_01876).
- D-Glucose 1-phosphate <=> alpha-D-Glucose 6-phosphate (R00959, EC 5.4.2.2). Catalysed by phosphoglucomutase: pgm (sphantq_00131).
